Arginine and proline metabolism in Sinorhizobium fredii HH103
Subsystem of EMBL GEMs Sinorhizobium fredii HH103, a genome-scale metabolic model of Sinorhizobium fredii HH103. It holds 32 reactions and 45 genes.
The model file names no subsystems; reactions are grouped by the subsystem or pathway that their identifiers have in BiGG, VMH, KEGG or MetaCyc, so a group may be only a fragment of its pathway.

1. Acetylornithine deacetylase (ACODA), EC 3.5.1.16
   N2-Acetyl-L-ornithine + H2O -> Acetate + Ornithine  (cytosol)
   Genes: WP_014332286.1

2. Ornithine carbamoyltransferase (OCBT), EC 2.1.3.3
   Carbamoyl phosphate + Ornithine <-> L-Citrulline + H+ + Phosphate  (cytosol)
   Genes: WP_014327202.1 or WP_014329673.1 or WP_014857917.1

3. Argininosuccinate synthase (ARGSS), EC 6.3.4.5
   L-Aspartate + ATP + L-Citrulline -> AMP + N(omega)-(L-Arginino)succinate + H+ + Diphosphate  (cytosol)
   Genes: WP_014330161.1

4. Argininosuccinate lyase (ARGSL), EC 4.3.2.1
   N(omega)-(L-Arginino)succinate <-> L-Arginine + Fumarate  (cytosol)
   Genes: WP_014329540.1

5. L Arginine pyruvate transaminase (ARUH), EC 2.6.1.84
   L-Arginine + Pyruvate <-> L-Alanine + 2-Oxoarginine  (cytosol)
   Genes: WP_014327245.1

6. Oxoarginine decarboxylase (OARGDC), EC 4.1.1.75
   H+ + 2-Oxoarginine -> CO2 + 4-Guanidinobutanal  (cytosol)
   Genes: WP_014327246.1

7. 4 Guanidinobutanoate (GDBTALDH), EC 1.2.1.54
   H2O + Nicotinamide adenine dinucleotide + 4-Guanidinobutanal -> 2 H+ + Nicotinamide adenine dinucleotide - reduced + 4 Guanidinobutanoate  (cytosol)
   Genes: WP_014331356.1

8. 4-Guanidinobutanoate amidinohydrolase (GUDBUTNAH), EC 3.5.3.7
   H2O + 4 Guanidinobutanoate -> 4-Aminobutanoate + Urea  (cytosol)
   Genes: WP_014329331.1

9. 4-aminobutyrate transaminase (ABTA), EC 2.6.1.19
   4-Aminobutanoate + 2-Oxoglutarate -> L-Glutamate + Succinic semialdehyde  (cytosol)
   Genes: WP_014327201.1 or WP_014331795.1 or WP_014332346.1

10. N-acetylglutamate synthase (ACGS), EC 2.3.1.1
   Acetyl-CoA + L-Glutamate -> N-Acetyl-L-glutamate + Coenzyme A + H+  (cytosol)
   Genes: WP_014329522.1 or WP_014331188.1

11. Acetylglutamate kinase (ACGK), EC 2.7.2.8
   N-Acetyl-L-glutamate + ATP -> N-Acetyl-L-glutamyl 5-phosphate + ADP  (cytosol)
   Genes: WP_014327106.1

12. N-acetyl-g-glutamyl-phosphate reductase (AGPR), EC 1.2.1.38
   N-Acetyl-L-glutamate 5-semialdehyde + Nicotinamide adenine dinucleotide phosphate + Phosphate <-> N-Acetyl-L-glutamyl 5-phosphate + H+ + Nicotinamide adenine dinucleotide phosphate - reduced  (cytosol)
   Genes: WP_014327959.1

13. Acetylornithine transaminase (ACOTA), EC 2.6.1.11
   N2-Acetyl-L-ornithine + 2-Oxoglutarate <-> N-Acetyl-L-glutamate 5-semialdehyde + L-Glutamate  (cytosol)
   Genes: WP_014327201.1

14. N-acetylornithine deacetylase (NACODA)
   N-Acetyl-L-glutamate 5-semialdehyde + H2O -> Acetate + L-Glutamate 5-semialdehyde  (cytosol)
   Genes: WP_014332286.1

15. L-glutamate 5-semialdehyde dehydratase (spontaneous) (G5SADs)
   L-Glutamate 5-semialdehyde -> 1-Pyrroline-5-carboxylate + H+ + H2O  (cytosol)
   Genes: none (spontaneous)

16. 1-pyrroline-5-carboxylate dehydrogenase (P5CD), EC 1.5.1.12
   1-Pyrroline-5-carboxylate + 2 H2O + Nicotinamide adenine dinucleotide -> L-Glutamate + H+ + Nicotinamide adenine dinucleotide - reduced  (cytosol)
   Genes: WP_014327125.1

17. Glutamate 5-kinase (GLU5K), EC 2.7.2.11
   ATP + L-Glutamate -> ADP + L-Glutamate 5-phosphate  (cytosol)
   Genes: WP_014330090.1

18. Glutamate-5-semialdehyde dehydrogenase (G5SD), EC 1.2.1.41
   L-Glutamate 5-phosphate + H+ + Nicotinamide adenine dinucleotide phosphate - reduced -> L-Glutamate 5-semialdehyde + Nicotinamide adenine dinucleotide phosphate + Phosphate  (cytosol)
   Genes: WP_014330091.1

19. Pyrroline-5-carboxylate reductase (P5CR), EC 1.5.1.2
   1-Pyrroline-5-carboxylate + 2 H+ + Nicotinamide adenine dinucleotide phosphate - reduced -> Nicotinamide adenine dinucleotide phosphate + L-Proline  (cytosol)
   Genes: WP_014329098.1 or WP_014331023.1 or WP_014332239.1

20. Proline dehydrogenase (PROD2), EC 1.5.99.8
   Flavin adenine dinucleotide oxidized + L-Proline -> 1-Pyrroline-5-carboxylate + Flavin adenine dinucleotide reduced + H+  (cytosol)
   Genes: WP_014327125.1

21. Pyrroline-5-carboxylate reductase(nadh) (P5CRx), EC 1.5.99.8
   1-Pyrroline-5-carboxylate + 2 H+ + Nicotinamide adenine dinucleotide - reduced -> Nicotinamide adenine dinucleotide + L-Proline  (cytosol)
   Genes: WP_014331023.1 or WP_014332239.1

22. Gamma-hydroxybutyrate dehydrogenase (NADH) (GHBDHx), EC 1.1.1.61
   H+ + Nicotinamide adenine dinucleotide - reduced + Succinic semialdehyde <-> Gamma-hydroxybutyrate + Nicotinamide adenine dinucleotide  (cytosol)
   Genes: WP_014330974.1

23. Succinate-semialdehyde dehydrogenase (NAD) (SSALx), EC 1.2.1.24
   H2O + Nicotinamide adenine dinucleotide + Succinic semialdehyde -> 2 H+ + Nicotinamide adenine dinucleotide - reduced + Succinate  (cytosol)
   Genes: WP_014328985.1 or WP_014330383.1 or WP_014331129.1 or WP_014332768.1

24. Succinate-semialdehyde dehydrogenase (NADP) (SSALy), EC 1.2.1.79
   H2O + Nicotinamide adenine dinucleotide phosphate + Succinic semialdehyde -> 2 H+ + Nicotinamide adenine dinucleotide phosphate - reduced + Succinate  (cytosol)
   Genes: WP_014328985.1 or WP_014329335.1 or WP_014330383.1 or WP_014332656.1 or WP_014332768.1

25. Ornithine cyclodeaminase (ORNCD), EC 4.3.1.12
   Ornithine -> Ammonium + L-Proline  (cytosol)
   Genes: WP_014331042.1 or WP_014331449.1 or WP_014332697.1

26. Ornithine Decarboxylase (ORNDC), EC 4.1.1.17
   H+ + Ornithine -> CO2 + Putrescine  (cytosol)
   Genes: WP_014329838.1

27. Putrescine Transaminase (PTRCTA), EC 2.6.1.82
   2-Oxoglutarate + Putrescine -> 4-Aminobutanal + L-Glutamate  (cytosol)

28. Aminobutyraldehyde dehydrogenase (ABUTD), EC 1.2.1.3
   4-Aminobutanal + H2O + Nicotinamide adenine dinucleotide -> 4-Aminobutanoate + 2 H+ + Nicotinamide adenine dinucleotide - reduced  (cytosol)
   Genes: WP_014329014.1 or WP_037447372.1

29. Ornithine transaminase (ORNTA), EC 2.6.1.13
   2-Oxoglutarate + Ornithine -> L-Glutamate + L-Glutamate 5-semialdehyde  (cytosol)
   Genes: WP_014327201.1 or WP_014330006.1

30. Agmatinase (AGMT), EC 3.5.3.11
   Agmatine + H2O -> Putrescine + Urea  (cytosol)
   Genes: WP_014327960.1 or WP_014857768.1

31. Aminopeptidase (pro-gly) (AMPTASEPG)
   H2O + L-Prolinylglycine -> Glycine + L-Proline  (cytosol)
   Genes: WP_014327734.1 or WP_014327840.1 or WP_014330515.1

32. Carbamoyl-phosphate synthase (glutamine-hydrolysing) (CBPS), EC 6.3.5.5
   2 ATP + L-Glutamine + H2O + Bicarbonate -> 2 ADP + Carbamoyl phosphate + L-Glutamate + 2 H+ + Phosphate  (cytosol)
   Genes: WP_014329077.1 or (WP_014329077.1 and WP_014332073.1) or (WP_014329077.1 and WP_037433695.1)

Genes: WP_014327201.1, WP_014331795.1, WP_014332346.1, WP_014329014.1, WP_037447372.1, WP_014327106.1, WP_014329522.1, WP_014331188.1, WP_014332286.1, WP_014327960.1, WP_014857768.1, WP_014327959.1, WP_014327734.1, WP_014327840.1, WP_014330515.1, WP_014329540.1, WP_014330161.1, WP_014327245.1, WP_014329077.1, WP_014332073.1, WP_037433695.1, WP_014330091.1, WP_014331356.1, WP_014330974.1, WP_014330090.1, WP_014329331.1, WP_014327246.1, WP_014327202.1, WP_014329673.1, WP_014857917.1, WP_014331042.1, WP_014331449.1, WP_014332697.1, WP_014329838.1, WP_014330006.1, WP_014327125.1, WP_014329098.1, WP_014331023.1, WP_014332239.1, WP_014328985.1, WP_014330383.1, WP_014331129.1, WP_014332768.1, WP_014329335.1, WP_014332656.1